Path2Models BMID000000142160: Glutathione metabolism
Organism: Clostridium difficile BI1
9 reactions and 4 genes.
The model assigns no subsystems; reactions are grouped by the KEGG pathway of their KEGG reaction, so a group may be only a fragment of its pathway. Arrows are two-way because the pipeline did not curate directions.

- H(+) + 5'-S-methyl-5'-thioadenosine + spermine(4+) <=> spermidine(3+) + S-adenosylmethioninaminium in the intracellular. S-adenosylmethioninamine:spermidine 3-aminopropyltransferase (EC 2.5.1.16, 2.5.1.22), encoded by CDBI1_04305.
- H(+) + spermidine(3+) + 5'-S-methyl-5'-thioadenosine <=> putrescine + S-adenosylmethioninaminium in the intracellular. S-adenosylmethioninamine:putrescine 3-aminopropyltransferase (EC 2.5.1.16), encoded by CDBI1_04305.
- H(+) + 5'-S-methyl-5'-thioadenosine + aminopropylcadaverine <=> S-adenosylmethioninaminium + cadaverine in the intracellular. S-adenosylmethioninamine:cadaverine 3-aminopropyltransferase (EC 2.5.1.16), encoded by CDBI1_04305.
- H2O + R-S-Glutathione <=> H(+) + R-S-Cysteinylglycine + L-glutamate in the intracellular. (5-Glutamyl)-peptide:amino-acid 5-glutamyltransferase (EC 2.3.2.2), encoded by CDBI1_07195.
- H2O + R-S-Cysteinylglycine <=> S-alkyl-L-cysteine + glycine in the intracellular. R04951 (EC 3.4.11.1, 3.4.11.2, 3.4.11.23, 3.4.13.-), encoded by CDBI1_03375.
- H2O + L-cysteinylglycine <=> glycine + L-cysteine zwitterion in the intracellular. L-cysteinylglycine dipeptidase (EC 3.4.11.1, 3.4.11.2, 3.4.11.23, 3.4.13.-, 3.4.13.18, 3.4.13.3), encoded by CDBI1_03375.
- H2O + glutathione <=> L-cysteinylglycine + L-glutamate in the intracellular. glutathione gamma-glutamylaminopeptidase (EC 2.3.2.2, 3.4.11.4, 3.4.19.13), encoded by CDBI1_07195.
- H(+) + an L-amino acid + glutathione <=> 5-L-glutamyl amino acid + L-cysteinylglycine in the intracellular. glutathione:L-amino-acid 5-glutamyltransferase (EC 2.3.2.2), encoded by CDBI1_07195.
- CO(2) + 2-oxoglutarate + NADPH <=> NADP(+) + isocitrate(3-) in the intracellular. Isocitrate:NADP+ oxidoreductase (decarboxylating) (EC 1.1.1.42), encoded by CDBI1_04015.